A KEGG organism pathway
Organism: Rhodococcus sp. 2G (Prokaryotes > Bacteria > Actinomycetota > Rhodococcus)
Projected from a reference pathway through KEGG orthologs, so not all of it need apply to this organism.
Only part of this genome's gene assignments is listed here.

[Reaction sequence 1 (genes listed for only part of it)]
1. Benzoate <=> (1R,6S)-1,6-Dihydroxycyclohexa-2,4-diene-1-carboxylate. Reaction R05621.
2. (1R,6S)-1,6-Dihydroxycyclohexa-2,4-diene-1-carboxylate <=> Catechol. (1R,6S)-1,6-Dihydroxycyclohexa-2,4-diene-1-carboxylate + NAD+ <=> Catechol + NADH + CO2 + H+ (R00813, EC 1.3.1.25). Catalysed by dihydroxycyclohexadiene carboxylate dehydrogenase: benD (BO226_21075).
3. New starting compound: Toluate <=> cis-1,2-Dihydroxy-4-methylcyclohexa-3,5-diene-1-carboxylate. Reaction R05290.
4. cis-1,2-Dihydroxy-4-methylcyclohexa-3,5-diene-1-carboxylate <=> 4-Methylcatechol. cis-1,2-Dihydroxy-4-methylcyclohexa-3,5-diene-1-carboxylate + NAD+ <=> 4-Methylcatechol + CO2 + NADH + H+ (R05292, EC 1.3.1.67). Catalysed by dihydroxycyclohexadiene carboxylate dehydrogenase: benD.
5. New starting compound: o-Toluate <=> 1,2-Dihydroxy-6-methylcyclohexa-3,5-dienecarboxylate. Reaction R05428.
6. 1,2-Dihydroxy-6-methylcyclohexa-3,5-dienecarboxylate <=> 2,3-Dihydroxytoluene. 1,2-Dihydroxy-6-methylcyclohexa-3,5-dienecarboxylate + NAD+ <=> 2,3-Dihydroxytoluene + NADH + CO2 + H+ (R05314, EC 1.3.1.68). Catalysed by dihydroxycyclohexadiene carboxylate dehydrogenase: benD.
7. New starting compound: m-Methylbenzoate <=> 1,6-Dihydroxy-5-methylcyclohexa-2,4-dienecarboxylate. Reaction R05665.
8. 1,6-Dihydroxy-5-methylcyclohexa-2,4-dienecarboxylate <=> 2,3-Dihydroxytoluene. 1,6-Dihydroxy-5-methylcyclohexa-2,4-dienecarboxylate + NAD+ <=> 2,3-Dihydroxytoluene + CO2 + NADH + H+ (R05309, EC 1.3.1.-). Catalysed by dihydroxycyclohexadiene carboxylate dehydrogenase: benD.

[Further reactions]
  Acetyl-CoA <=> Malonyl-CoA. ATP + Acetyl-CoA + HCO3- <=> ADP + Orthophosphate + Malonyl-CoA (R00742, EC 6.4.1.2). Catalysed by acetyl-CoA carboxylase biotin carboxyl carrier protein: BO226_12555.
  3-Hydroxypropionyl-CoA <=> Propenoyl-CoA. 3-Hydroxypropionyl-CoA <=> Propenoyl-CoA + H2O (R03045, EC 4.2.1.17). Catalysed by enoyl-CoA hydratase: BO226_15735.
  (R)-Methylmalonyl-CoA <=> Succinyl-CoA (R00833, EC 5.4.99.2). Catalysed by methylmalonyl-CoA mutase: BO226_07340, BO226_07345.
  Succinate <=> Fumarate. Quinone + Succinate <=> Hydroquinone + Fumarate (R02164, EC 1.3.5.1). Catalysed by succinate dehydrogenase iron-sulfur subunit: BO226_13085.
  Fumarate <=> (S)-Malate. (S)-Malate <=> Fumarate + H2O (R01082, EC 4.2.1.2). Catalysed by fumarate hydratase, class II: aspA (BO226_02050).
  Crotonoyl-CoA <=> (S)-3-Hydroxybutanoyl-CoA. (S)-3-Hydroxybutanoyl-CoA <=> Crotonoyl-CoA + H2O (R03026, EC 4.2.1.17). Catalysed by enoyl-CoA hydratase: BO226_15735.
  Acetoacetyl-CoA <=> Acetyl-CoA. 2 Acetyl-CoA <=> CoA + Acetoacetyl-CoA (R00238, EC 2.3.1.9). Catalysed by acetyl-CoA C-acetyltransferase: BO226_03985, BO226_04485, BO226_18570, BO226_23625.
  2-Hydroxy-2,4-pentadienoate <=> 4-Hydroxy-2-oxopentanoate. 2-Hydroxy-2,4-pentadienoate + H2O <=> 4-Hydroxy-2-oxopentanoate (R02601, EC 4.2.1.80). Catalysed by 2-keto-4-pentenoate hydratase: BO226_18665.
  4-Hydroxy-2-oxopentanoate <=> Pyruvate + Acetaldehyde. Acetaldehyde + Pyruvate <=> 4-Hydroxy-2-oxopentanoate (R00750, EC 4.1.3.39). Catalysed by 4-hydroxy 2-oxovalerate aldolase: BO226_21825.
  Acetaldehyde <=> Acetyl-CoA. Acetaldehyde + CoA + NAD+ <=> Acetyl-CoA + NADH + H+ (R00228, EC 1.2.1.10). Catalysed by acetaldehyde dehydrogenase: BO226_18660.
  Phosphoenolpyruvate <=> Oxaloacetate. Orthophosphate + Oxaloacetate <=> H2O + Phosphoenolpyruvate + CO2 (R00345, EC 4.1.1.31). Catalysed by phosphoenolpyruvate carboxylase: BO226_07070.
  2-Oxoglutarate <=> Isocitrate. Isocitrate + NADP+ <=> 2-Oxoglutarate + CO2 + NADPH + H+ (R00267, EC 1.1.1.42). Catalysed by isocitrate dehydrogenase: BO226_07870, BO226_13120.
  Isocitrate <=> Oxalosuccinate. Isocitrate + NADP+ <=> Oxalosuccinate + NADPH + H+ (R01899, EC 1.1.1.42). Catalysed by isocitrate dehydrogenase: BO226_07870, BO226_13120.
  Oxalosuccinate <=> 2-Oxoglutarate. Oxalosuccinate <=> 2-Oxoglutarate + CO2 (R00268, EC 1.1.1.42). Catalysed by isocitrate dehydrogenase: BO226_07870, BO226_13120.
  2-Oxoglutarate <=> L-Glutamate. L-Glutamate + NADP+ + H2O <=> 2-Oxoglutarate + Ammonia + NADPH + H+ (R00248, EC 1.4.1.13). Catalysed by glutamate synthase (NADPH) small chain: gltD (BO226_20480).
  L-2-Aminoadipate 6-semialdehyde <=> L-2-Aminoadipate (R13037). Catalysed by L-aminoadipate-semialdehyde dehydrogenase: BO226_12915.
  D-Glucono-1,5-lactone 6-phosphate <=> 6-Phospho-D-gluconate. D-Glucono-1,5-lactone 6-phosphate + H2O <=> 6-Phospho-D-gluconate (R02035, EC 3.1.1.31). Catalysed by 6-phosphogluconolactonase: BO226_07105.
  5-Carboxy-2-pentenoyl-CoA <=> (3S)-3-Hydroxyadipyl-CoA. 5-Carboxy-2-pentenoyl-CoA + H2O <=> (3S)-3-Hydroxyadipyl-CoA (R06942, EC 4.2.1.17). Catalysed by enoyl-CoA hydratase: BO226_15735.
  5-Amino-6-(1-D-ribitylamino)uracil <=> 5-Amino-5-(4-hydroxybenzyl)-6-(D-ribitylimino)-5,6-dihydrouracil. 5-Amino-6-(1-D-ribitylamino)uracil + L-Tyrosine + S-Adenosyl-L-methionine <=> 5-Amino-5-(4-hydroxybenzyl)-6-(D-ribitylimino)-5,6-dihydrouracil + Iminoglycine + L-Methionine + 5'-Deoxyadenosine (R12161, EC 2.5.1.147). Catalysed by FO synthase: fbiC (BO226_02735).
  5-Amino-5-(4-hydroxybenzyl)-6-(D-ribitylimino)-5,6-dihydrouracil <=> 7,8-Didemethyl-8-hydroxy-5-deazariboflavin. 5-Amino-5-(4-hydroxybenzyl)-6-(D-ribitylimino)-5,6-dihydrouracil + S-Adenosyl-L-methionine <=> 7,8-Didemethyl-8-hydroxy-5-deazariboflavin + Ammonia + L-Methionine + 5'-Deoxyadenosine (R12162, EC 4.3.1.32). Catalysed by FO synthase: fbiC.
  N(gamma)-Acetyldiaminobutyrate <=> Ectoine. N(gamma)-Acetyldiaminobutyrate <=> H2O + Ectoine (R06979, EC 4.2.1.108). Catalysed by L-ectoine synthase: ectC (BO226_05385).
  Acetaldehyde <=> Acetate. Acetaldehyde + NADP+ + H2O <=> Acetate + NADPH + H+ (R00711, EC 1.2.1.-). Catalysed by aldehyde dehydrogenase: BO226_13745.
  Pyruvate <=> Acetyl-CoA. Pyruvate + CoA + NAD+ <=> Acetyl-CoA + CO2 + NADH + H+ (R00209, EC 1.2.1.104). Catalysed by pyruvate dehydrogenase E1 component: BO226_10980.
  L-Glutamate <=> L-Glutamine. 2 L-Glutamate + NADP+ <=> L-Glutamine + 2-Oxoglutarate + NADPH + H+ (R00114, EC 1.4.1.13). Catalysed by glutamate synthase (NADPH) small chain: gltD.
  2-Oxoglutarate <=> Succinyl-CoA. 2-Oxoglutarate + CoA + NAD+ <=> Succinyl-CoA + CO2 + NADH + H+ (R08549, EC 1.2.1.105). Catalysed by multifunctional 2-oxoglutarate metabolism enzyme: kgd (BO226_03010).
  D-Fructose 6-phosphate <=> D-Erythrose 4-phosphate. D-Fructose 6-phosphate + Orthophosphate <=> Acetyl phosphate + D-Erythrose 4-phosphate + H2O (R00761, EC 4.1.2.22). Catalysed by xylulose-5-phosphate/fructose-6-phosphate phosphoketolase: BO226_08595.
  D-Ribose 5-phosphate <=> 5-Phospho-alpha-D-ribose 1-diphosphate. ATP + D-Ribose 5-phosphate <=> AMP + 5-Phospho-alpha-D-ribose 1-diphosphate (R01049, EC 2.7.6.1). Catalysed by ribose-phosphate pyrophosphokinase: BO226_01770.
  2-Phospho-D-glycerate <=> 3-Phospho-D-glycerate (R01518, EC 5.4.2.11). Catalysed by 2,3-bisphosphoglycerate-dependent phosphoglycerate mutase: BO226_14460.
  cis-1,2-Dihydroxy-4-methylcyclohexa-3,5-diene-1-carboxylate <=> 4-Methylcatechol. cis-1,2-Dihydroxy-4-methylcyclohexa-3,5-diene-1-carboxylate + NADP+ <=> 4-Methylcatechol + CO2 + NADPH + H+ (R05293, EC 1.3.1.67). Catalysed by dihydroxycyclohexadiene carboxylate dehydrogenase: benD.
  Formate <=> CO2. Formate + NAD+ <=> H+ + CO2 + NADH (R00519, EC 1.17.1.9). Catalysed by formate dehydrogenase iron-sulfur subunit: BO226_04915.
  Xanthine <=> Urate. Xanthine + NAD+ + H2O <=> Urate + NADH + H+ (R02103, EC 1.17.1.4). Catalysed by xanthine dehydrogenase YagR molybdenum-binding subunit: BO226_12095; xanthine dehydrogenase YagS FAD-binding subunit: BO226_12100.
  Acrylic acid <=> Propenoyl-CoA. Acetyl-CoA + Acrylic acid <=> Acetate + Propenoyl-CoA (R05509, EC 2.8.3.12). Catalysed by glutaconate CoA-transferase, subunit B: BO226_16990.
  Thiosulfate <=> Sulfite. Thiosulfate + Cyanide ion <=> Sulfite + Thiocyanate (R01931, EC 2.8.1.1). Catalysed by thiosulfate/3-mercaptopyruvate sulfurtransferase: BO226_03800, BO226_12845, BO226_24380.
  D-Glucose 1-phosphate <=> UDP-glucose. UTP + D-Glucose 1-phosphate <=> Diphosphate + UDP-glucose (R00289, EC 2.7.7.9). Catalysed by UTP--glucose-1-phosphate uridylyltransferase: BO226_01495.
  Ethanol <=> Acetaldehyde. Ethanol + NAD+ <=> Acetaldehyde + NADH + H+ (R00754, EC 1.1.1.1). Catalysed by alcohol dehydrogenase, propanol-preferring: BO226_16350.
  beta-D-Glucose <=> beta-D-Glucose 6-phosphate. ATP + beta-D-Glucose <=> ADP + beta-D-Glucose 6-phosphate (R01600, EC 2.7.1.2). Catalysed by glucokinase: BO226_16675.
  beta-D-Glucose <=> beta-D-Glucose 6-phosphate. Polyphosphate + beta-D-Glucose <=> Polyphosphate + beta-D-Glucose 6-phosphate (R02187, EC 2.7.1.63). Catalysed by polyphosphate glucokinase: BO226_06360.
  alpha-D-Glucose <=> alpha-D-Glucose 6-phosphate. ATP + alpha-D-Glucose <=> ADP + alpha-D-Glucose 6-phosphate (R01786, EC 2.7.1.2). Catalysed by glucokinase: BO226_16675.
  alpha-D-Glucose <=> alpha-D-Glucose 6-phosphate. Polyphosphate + alpha-D-Glucose <=> Polyphosphate + alpha-D-Glucose 6-phosphate (R02189, EC 2.7.1.63). Catalysed by polyphosphate glucokinase: BO226_06360.
  D-Glucose 1-phosphate <=> alpha-D-Glucose 6-phosphate (R00959, EC 5.4.2.2). Catalysed by phosphoglucomutase: BO226_12275.
  Butanal <=> Butanoyl-CoA. Butanal + CoA + NAD+ <=> Butanoyl-CoA + NADH + H+ (R01172, EC 1.2.1.10). Catalysed by acetaldehyde dehydrogenase: BO226_18660.
  Benzoyl phosphate <=> Benzoate. Benzoyl phosphate + H2O <=> Benzoate + Orthophosphate (R01421, EC 3.6.1.7). Catalysed by acylphosphatase: BO226_05515.
  Cholesterol <=> Cholest-4-en-3-one. Cholesterol + Oxygen <=> Cholest-4-en-3-one + Hydrogen peroxide (R01459, EC 1.1.3.6). Catalysed by cholesterol oxidase: BO226_13280.
  3,4-Dihydroxy-9,10-secoandrosta-1,3,5(10)-triene-9,17-dione <=> 3-Hydroxy-5,9,17-trioxo-4,5:9,10-disecoandrosta-1(10),2-dien-4-oate. 3,4-Dihydroxy-9,10-secoandrosta-1,3,5(10)-triene-9,17-dione + Oxygen <=> 3-Hydroxy-5,9,17-trioxo-4,5:9,10-disecoandrosta-1(10),2-dien-4-oate (R04597, EC 1.13.11.25). Catalysed by 3,4-dihydroxy-9,10-secoandrosta-1,3,5(10)-triene-9,17-dione 4,5-dioxygenase: BO226_23700.
  (2E)-5-Methylhexa-2,4-dienoyl-CoA <=> 3-Hydroxy-5-methylhex-4-enoyl-CoA. (2E)-5-Methylhexa-2,4-dienoyl-CoA + H2O <=> 3-Hydroxy-5-methylhex-4-enoyl-CoA (R08093, EC 4.2.1.17). Catalysed by enoyl-CoA hydratase: BO226_15735.
  N-Succinyl-LL-2,6-diaminoheptanedioate <=> N-Succinyl-2-L-amino-6-oxoheptanedioate. N-Succinyl-LL-2,6-diaminoheptanedioate + 2-Oxoglutarate <=> N-Succinyl-2-L-amino-6-oxoheptanedioate + L-Glutamate (R04475, EC 2.6.1.17). Catalysed by acetylornithine/N-succinyldiaminopimelate aminotransferase: BO226_09480; N-succinyldiaminopimelate aminotransferase: BO226_00355.
  Chloroacetic acid <=> Glycolate. Chloroacetic acid + H2O <=> Glycolate + Hydrochloric acid (R05287, EC 3.8.1.2). Catalysed by 2-haloacid dehalogenase: BO226_15450.
  trans-3-Chloro-2-propene-1-ol <=> trans-3-Chloroallyl aldehyde. trans-3-Chloro-2-propene-1-ol + NAD+ <=> trans-3-Chloroallyl aldehyde + NADH + H+ (R05233, EC 1.1.1.1). Catalysed by alcohol dehydrogenase, propanol-preferring: BO226_16350.
  cis-3-Chloro-2-propene-1-ol <=> cis-3-Chloroallyl aldehyde. cis-3-Chloro-2-propene-1-ol + NAD+ <=> cis-3-Chloroallyl aldehyde + NADH + H+ (R05234, EC 1.1.1.1). Catalysed by alcohol dehydrogenase, propanol-preferring: BO226_16350.
  1-Hydroxymethylnaphthalene <=> 1-Naphthaldehyde. 1-Hydroxymethylnaphthalene + NAD+ <=> 1-Naphthaldehyde + NADH + H+ (R06917, EC 1.1.1.1). Catalysed by alcohol dehydrogenase, propanol-preferring: BO226_16350.
  (2-Naphthyl)methanol <=> 2-Naphthaldehyde. (2-Naphthyl)methanol + NAD+ <=> 2-Naphthaldehyde + NADH + H+ (R06927, EC 1.1.1.1). Catalysed by alcohol dehydrogenase, propanol-preferring: BO226_16350.
  3-Fluorocyclohexadiene-cis,cis-1,2-diol-1-carboxylate <=> 3-Fluorocatechol. 3-Fluorocyclohexadiene-cis,cis-1,2-diol-1-carboxylate + NAD+ <=> 3-Fluorocatechol + NADH + CO2 + H+ (R08111, EC 1.3.1.25). Catalysed by dihydroxycyclohexadiene carboxylate dehydrogenase: benD.
  5-Fluorocyclohexadiene-cis,cis-1,2-diol-1-carboxylate <=> 4-Fluorocatechol. 5-Fluorocyclohexadiene-cis,cis-1,2-diol-1-carboxylate + NAD+ <=> 4-Fluorocatechol + NADH + CO2 + H+ (R08112, EC 1.3.1.25). Catalysed by dihydroxycyclohexadiene carboxylate dehydrogenase: benD.
  4-Fluorocyclohexadiene-cis,cis-1,2-diol-1-carboxylate <=> 4-Fluorocatechol. 4-Fluorocyclohexadiene-cis,cis-1,2-diol-1-carboxylate + NAD+ <=> 4-Fluorocatechol + NADH + CO2 + H+ (R08113, EC 1.3.1.25). Catalysed by dihydroxycyclohexadiene carboxylate dehydrogenase: benD.
  (2E)-3-[(3aS,4S,5R,7aS)-5-Hydroxy-7a-methyl-1-oxooctahydro-1H-inden-4-yl]prop-2-enoyl-CoA <=> 3-[(3aS,4S,5R,7aS)-5-Hydroxy-7a-methyl-1-oxooctahydro-1H-inden-4-yl]-3-hydroxypropanoyl-CoA. (2E)-3-[(3aS,4S,5R,7aS)-5-Hydroxy-7a-methyl-1-oxooctahydro-1H-inden-4-yl]prop-2-enoyl-CoA + H2O <=> 3-[(3aS,4S,5R,7aS)-5-Hydroxy-7a-methyl-1-oxooctahydro-1H-inden-4-yl]-3-hydroxypropanoyl-CoA (R13477, EC 4.2.1.-). Catalysed by enoyl-CoA hydratase: BO226_16915.
  Carboxyguanidine <=> Urea-1-carboxylate. Carboxyguanidine + H2O <=> Urea-1-carboxylate + Ammonia (R13628, EC 3.5.1.140). Catalysed by carboxyguanidine deiminase: BO226_03370.

[Other genes on the map]
  BO226_23535: acyl-CoA dehydrogenase [K28230; EC 1.3.99.-]

This pathway is Microbial metabolism in diverse environments - Rhodococcus sp. 2G.
KEGG pathway rhzg01120
Class: Pathway map

[Modules complete in this genome]
  Ectoine biosynthesis, aspartate => ectoine (M00033)
  Benzoate degradation, benzoate => catechol / methylbenzoate => methylcatechol (M00551)
